AGORA2 Escherichia coli 2866350: Terpenoid backbone biosynthesis
Organism: Escherichia coli 2866350
20 reactions and 16 genes.

- Glyceraldehyde 3-phosphate + proton + Pyruvate -> Carbon dioxide + 1-deoxy-D-xylulose 5-phosphate in the cytosol. 1-deoxy-D-xylulose 5-phosphate synthase (EC 4.1.3.37), encoded by 1116027.3.688.peg. MetaNetX MNXR55306.
- 1-deoxy-D-xylulose 5-phosphate + proton + Nicotinamide adenine dinucleotide phosphate - reduced <-> 2-C-methyl-D-erythritol 4-phosphate + Nicotinamide adenine dinucleotide phosphate in the cytosol. 1-deoxy-D-xylulose reductoisomerase, reversible (EC 1.1.1.267), encoded by EC2866350_RS02270 or WP_000811923.1. MetaNetX MNXR1818.
- 2-C-methyl-D-erythritol 4-phosphate + CTP + proton -> 4-(cytidine 5-diphospho)-2-C-methyl-D-erythritol + Diphosphate in the cytosol. 2-C-methyl-D-erythritol 4-phosphate cytidylyltransferase (EC 2.7.7.60), encoded by EC2866350_RS16485 or WP_000246138.1. MetaNetX MNXR69431.
- 4-(cytidine 5-diphospho)-2-C-methyl-D-erythritol + ATP -> 2-phospho-4-(cytidine 5-diphospho)-2-C-methyl-D-erythritol + ADP + proton in the cytosol. 4-(cytidine 5-diphospho)-2-C-methyl-D-erythritol kinase (EC 2.7.1.148), encoded by EC2866350_RS08265. MetaNetX MNXR1102.
- 2-phospho-4-(cytidine 5-diphospho)-2-C-methyl-D-erythritol -> 2-C-methyl-D-erythritol 2,4-cyclodiphosphate + CMP in the cytosol. 2-C-methyl-D-erythritol 2,4-cyclodiphosphate synthase (EC 4.6.1.12), encoded by WP_001219251.1 or EC2866350_RS16480. MetaNetX MNXR3474.
- 2-C-methyl-D-erythritol 2,4-cyclodiphosphate + Nicotinamide adenine dinucleotide - reduced -> 1-hydroxy-2-methyl-2-(E)-butenyl 4-diphosphate + Water + Nicotinamide adenine dinucleotide in the cytosol. 2C-methyl-D-erythritol 2,4 cyclodiphosphate dehydratase (EC 1.17.7.1), encoded by EC2866350_RS14985. MetaNetX MNXR55700.
- 1-hydroxy-2-methyl-2-(E)-butenyl 4-diphosphate + proton + Nicotinamide adenine dinucleotide - reduced -> Dimethylallyl diphosphate + Water + Nicotinamide adenine dinucleotide in the cytosol. 1-hydroxy-2-methyl-2-(E)-butenyl 4-diphosphate reductase (dmpp) (EC 1.17.1.2), encoded by WP_001166405.1 or EC2866350_RS01545. MetaNetX MNXR68731.
- Aspulvinone E + 2 Dimethylallyl diphosphate <-> Aspulvinone H + 2 Diphosphate in the cytosol. Dimethylallyl-diphosphate:aspulvinone-E dimethylallyltransferase, encoded by EC2866350_RS23625.
- 1-hydroxy-2-methyl-2-(E)-butenyl 4-diphosphate + proton + Nicotinamide adenine dinucleotide phosphate - reduced <-> Dimethylallyl diphosphate + Water + Nicotinamide adenine dinucleotide phosphate in the cytosol. 4-hydroxy-3-methylbut-2-enyl diphosphate reductase (NADP), reversible (EC 1.17.1.2), encoded by EC2866350_RS01545 or WP_001166405.1. MetaNetX MNXR71767.
- Dimethylallyl diphosphate + Leachianone G <-> Diphosphate + Sophoraflavanone G in the cytosol. dimethylallyl-diphosphate:leachianone-G 2-dimethylallyltransferase, encoded by EC2866350_RS24290.
- Dimethylallyl diphosphate + Naringenin <-> Flavaprenin + Diphosphate in the cytosol. dimethylallyl-diphosphate:naringenin 8-dimethylallyltransferase, encoded by EC2866350_RS23065.
- 1-hydroxy-2-methyl-2-(E)-butenyl 4-diphosphate + proton + Nicotinamide adenine dinucleotide - reduced -> Water + Isopentenyl diphosphate + Nicotinamide adenine dinucleotide in the cytosol. 1-hydroxy-2-methyl-2-(E)-butenyl 4-diphosphate reductase (ipdp) (EC 1.17.1.2), encoded by EC2866350_RS01545 or WP_001166405.1. MetaNetX MNXR55660.
- 2-trans,6-trans,10-trans-geranylgeranyl diphosphate(3-) + Isopentenyl diphosphate -> all-trans-Pentaprenyl diphosphate + Diphosphate in the cytosol. geranylgeranyltranstransferase (EC 2.5.1.81), encoded by EC2866350_RS19320. MetaNetX MNXR71442.
- Isopentenyl diphosphate + all-trans-Pentaprenyl diphosphate -> all-trans-Hexaprenyl diphosphate + Diphosphate in the cytosol. trans-pentaprenyltranstransferase (EC 2.5.1.90), encoded by EC2866350_RS19320. MetaNetX MNXR74519.
- all-trans-Hexaprenyl diphosphate + Isopentenyl diphosphate -> all-trans-Heptaprenyl diphosphate + Diphosphate in the cytosol. trans-hexaprenyltranstransferase (EC 2.5.1.30), encoded by EC2866350_RS19320. MetaNetX MNXR69238.
- all-trans-Heptaprenyl diphosphate + Isopentenyl diphosphate -> all-trans-Octaprenyl diphosphate + Diphosphate in the cytosol. all-trans-Heptaprenyltransferase (EC 2.5.1.90), encoded by EC2866350_RS19320. MetaNetX MNXR74518.
- Farnesyl diphosphate + 4 Isopentenyl diphosphate -> all-trans-Heptaprenyl diphosphate + 4 Diphosphate in the cytosol. prenyl transferase (EC 2.5.1.30), no gene assigned.
- 1-hydroxy-2-methyl-2-(E)-butenyl 4-diphosphate + proton + Nicotinamide adenine dinucleotide phosphate - reduced -> Water + Isopentenyl diphosphate + Nicotinamide adenine dinucleotide phosphate in the cytosol. isopentenyl-diphosphateNAD(P)+ oxidoreductase (EC 1.17.1.2), encoded by EC2866350_RS01545 or WP_001166405.1. MetaNetX MNXR57060.
- Water + O2 + Prenyl-L-cysteine -> L-cysteine + Hydrogen peroxide + Prenal in the cytosol. S-prenyl-L-cysteine:oxygen oxidoreductase, encoded by WP_001355799.1.
- 4-hydroxybenzoate + all-trans-Nonaprenyl diphosphate; solanesyl diphosphate <-> Nonaprenyl-4-hydroxybenzoate + Diphosphate in the cytosol. solanesyl-diphosphate:4-hydroxybenzoate nonaprenyltransferase, encoded by EC2866350_RS23625.